One subsystem of ecModel (SysBioChalmers/EnzymeConstrained_humanModels), a genome-scale metabolic model of Homo sapiens: 2143 reactions and 16 genes (part 1 of 7).

1. Serpin Peptidase Inhibitor, Clade A (Alpha-1 Antiproteinase, Antitrypsin), Member 3 Protein Assembly
   34 alanine + 16 arginine + 19 asparagine + 25 aspartate + 1692 ATP + 3 cysteine + 29 glutamate + 17 glutamine + 16 glycine + 1692 H2O + 9 histidine + 20 isoleucine + 59 leucine + 26 lysine + 14 methionine + 25 phenylalanine + 16 proline + 30 serine + 29 threonine + 3 tryptophan + 9 tyrosine + 24 valine => 1269 ADP + 423 AMP + antichymotrypsin + 1269 Pi + 423 PPi  (cytosol)
   Genes: SERPINA3

2. Serpin Peptidase Inhibitor, Clade A (Alpha-1 Antiproteinase, Antitrypsin), Member 1 Protein Assembly
   26 alanine + 7 arginine + 19 asparagine + 24 aspartate + 1672 ATP + 3 cysteine + 32 glutamate + 18 glutamine + 24 glycine + 1672 H2O + 13 histidine + 20 isoleucine + 51 leucine + 34 lysine + 10 methionine + 27 phenylalanine + 19 proline + 25 serine + 30 threonine + 3 tryptophan + 6 tyrosine + 27 valine => 1254 ADP + 418 AMP + antitrypsin + 1254 Pi + 418 PPi  (cytosol)
   Genes: SERPINA1 or ENSG00000277377

3. NADH Dehydrogenase (Ubiquinone) 1, AlphaBeta Subcomplex, 1 Protein Assembly
   11 alanine + 9 arginine + asparagine + 8 aspartate + 496 ATP + 2 cysteine + 5 glutamate + 7 glutamine + 6 glycine + 496 H2O + histidine + 4 isoleucine + 20 leucine + 4 lysine + 5 methionine + 3 phenylalanine + 9 proline + 8 serine + 6 threonine + 4 tyrosine + 11 valine => 372 ADP + 124 AMP + apo-[ACP] + 372 Pi + 124 PPi  (cytosol)
   Genes: NDUFAB1

4. Acp Protein Assembly
   3 alanine + arginine + asparagine + 13 aspartate + 348 ATP + cysteine + 9 glutamate + 3 glutamine + 3 glycine + 348 H2O + histidine + 8 isoleucine + 10 leucine + 7 lysine + 5 methionine + 3 phenylalanine + 5 proline + 3 serine + threonine + 4 tyrosine + 6 valine => 261 ADP + 87 AMP + mitoApo-[ACP] + 261 Pi + 87 PPi  (mitochondria)
   Genes: NDUFAB1

5. Apo-Cib Protein Assembly
   5 alanine + 4 arginine + asparagine + 4 aspartate + 332 ATP + 8 glutamate + 3 glutamine + 3 glycine + 332 H2O + 4 isoleucine + 12 leucine + 9 lysine + 2 methionine + 4 phenylalanine + 4 proline + 9 serine + 3 threonine + tryptophan + 7 valine => 249 ADP + 83 AMP + apoC1 + 249 Pi + 83 PPi  (cytosol)
   Genes: APOC1

6. Apo-Cii Protein Assembly
   7 alanine + 2 arginine + asparagine + 4 aspartate + 404 ATP + 8 glutamate + 8 glutamine + 5 glycine + 404 H2O + isoleucine + 15 leucine + 6 lysine + 3 methionine + 4 phenylalanine + 5 proline + 9 serine + 10 threonine + tryptophan + 5 tyrosine + 7 valine => 303 ADP + 101 AMP + apoC2 + 303 Pi + 101 PPi  (cytosol)
   Genes: APOC2

7. Apo-Ciii Protein Assembly
   15 alanine + 4 arginine + 7 aspartate + 396 ATP + 5 glutamate + 6 glutamine + 3 glycine + 396 H2O + histidine + 11 leucine + 6 lysine + 3 methionine + 4 phenylalanine + 3 proline + 12 serine + 5 threonine + 3 tryptophan + 2 tyrosine + 9 valine => 297 ADP + 99 AMP + apoC3 + 297 Pi + 99 PPi  (cytosol)
   Genes: APOC3

8. Apo-E Protein Assembly, EC 4.1.3.6
   39 alanine + 34 arginine + asparagine + 11 aspartate + 1268 ATP + 2 cysteine + 40 glutamate + 32 glutamine + 18 glycine + 1268 H2O + 2 histidine + 2 isoleucine + 41 leucine + 13 lysine + 8 methionine + 4 phenylalanine + 8 proline + 14 serine + 12 threonine + 8 tryptophan + 4 tyrosine + 24 valine => 951 ADP + 317 AMP + apoE + 951 Pi + 317 PPi  (cytosol)
   Genes: APOE

9. Apo-Ai Protein Assembly, EC 4.1.3.6
   23 alanine + 17 arginine + 5 asparagine + 16 aspartate + 1068 ATP + 30 glutamate + 19 glutamine + 11 glycine + 1068 H2O + 6 histidine + 41 leucine + 22 lysine + 4 methionine + 8 phenylalanine + 10 proline + 16 serine + 12 threonine + 5 tryptophan + 7 tyrosine + 15 valine => 801 ADP + 267 AMP + apoA1 + 801 Pi + 267 PPi  (cytosol)
   Genes: APOA1

10. Adf Protein Assembly, EC 3.1.1.13
   8 alanine + 3 asparagine + 7 aspartate + 420 ATP + 5 cysteine + 10 glutamate + 5 glutamine + 5 glycine + 420 H2O + histidine + 4 isoleucine + 6 leucine + 12 lysine + 3 methionine + 9 phenylalanine + 3 proline + 7 serine + 4 threonine + tryptophan + tyrosine + 11 valine => 315 ADP + 105 AMP + 315 Pi + 105 PPi + thioredoxin  (cytosol)
   Genes: TXN

11. Mtrx Protein Assembly, EC 3.1.1.13
   11 alanine + 9 arginine + 4 asparagine + 12 aspartate + 664 ATP + 3 cysteine + 6 glutamate + 10 glutamine + 10 glycine + 664 H2O + 3 histidine + 9 isoleucine + 15 leucine + 11 lysine + 4 methionine + 6 phenylalanine + 12 proline + 8 serine + 12 threonine + 2 tryptophan + 2 tyrosine + 17 valine => 498 ADP + 166 AMP + 498 Pi + 166 PPi + thioredoxin  (cytosol)
   Genes: TXN2

12. HMR_9047
   H2O [extracellular] => H2O [boundary]

13. HMR_9048
   O2 [extracellular] => O2 [boundary]

14. HMR_9058
   CO2 [extracellular] => CO2 [boundary]

15. HMR_9072
   Pi [extracellular] => Pi [boundary]

16. HMR_9073
   NH3 [extracellular] => NH3 [boundary]

17. HMR_9077
   Na+ [extracellular] => Na+ [boundary]

18. HMR_9079
   H+ [extracellular] => H+ [boundary]

19. HMR_9081
   K+ [extracellular] => K+ [boundary]

20. HMR_9255
   ADP [extracellular] => ADP [boundary]

21. HMR_9262
   AMP [extracellular] => AMP [boundary]

22. HMR_9287
   CMP [extracellular] => CMP [boundary]

23. HMR_9340
   GDP [extracellular] => GDP [boundary]

24. HMR_9352
   GTP [extracellular] => GTP [boundary]

25. HMR_9354
   H2O2 [extracellular] => H2O2 [boundary]

26. HMR_9376
   NAD+ [extracellular] => NAD+ [boundary]

27. HMR_9377
   NADP+ [extracellular] => NADP+ [boundary]

28. HMR_9435
   UDP [extracellular] => UDP [boundary]

29. Demand for Asn-X-Ser/Thr, Lysosomal
   L-asparagine [lysosome] => L-asparagine [boundary] Closed in the default model.

30. Demand for Alpha-Tocotrienol
   alpha-tocotrienol [cytosol] => alpha-tocotrienol [boundary] Closed in the default model.

31. (reversible)
   alpha-tocotrienol [boundary] => alpha-tocotrienol [extracellular]

32. HMR_9152
   alpha-tocotrienol [extracellular] => alpha-tocotrienol [boundary]

33. Demand for dATP
   dATP [mitochondria] => dATP [boundary] Closed in the default model.

34. Demand for dATP, Nuclear
   dATP [nucleus] => dATP [boundary] Closed in the default model.

35. Demand for dCTP
   dCTP [mitochondria] => dCTP [boundary] Closed in the default model.

36. Demand for dCTP, Nuclear
   dCTP [nucleus] => dCTP [boundary] Closed in the default model.

37. Demand for  Deacylated-(Phosphoethanolaminyl-Dimannosyl),(Phosphoethanolaminyl)-Mannosyl-Glucosaminyl-Acylphosphatidylinositol,  Endoplasmatic Reticulum
   dem2emgacpail [endoplasmic reticulum] => dem2emgacpail [boundary] Closed in the default model.

38. Demand for  Deacylated-Glycophosphatidylinositol (Gpi)-Anchored Protein,  Endoplasmatic Reticulum
   dgpi [endoplasmic reticulum] => dgpi [boundary] Closed in the default model.

39. Demand for dGTP, Mitochondrial
   dGTP [mitochondria] => dGTP [boundary] Closed in the default model.

40. Exchange of dGTP (reversible)
   dGTP [boundary] => dGTP [extracellular]

41. Exchange of dGTP
   dGTP [extracellular] => dGTP [boundary]

42. Demand for dGTP, Nuclear
   dGTP [nucleus] => dGTP [boundary] Closed in the default model.

43. Demand for dTTP
   dTTP [mitochondria] => dTTP [boundary] Closed in the default model.

44. Exchange of dTTP (reversible)
   dTTP [boundary] => dTTP [extracellular]

45. Exchange of dTTP
   dTTP [extracellular] => dTTP [boundary]

46. Demand for dTTP, Nuclear
   dTTP [nucleus] => dTTP [boundary] Closed in the default model.

47. Demand for Ethanolamine Phosphate
   ethanolamine-phosphate [endoplasmic reticulum] => ethanolamine-phosphate [boundary] Closed in the default model.

48. Demand for  Glycophosphatidylinositol (Gpi) Signal Sequence (C-Terminal Peptide),  Endoplasmatic Reticulum
   gpi [endoplasmic reticulum] => gpi [boundary] Closed in the default model.

49. Demand for  Phosphoethanolaminyl-Trimannosyl-Glucosaminyl-Acylphosphatidylinositol (H6),  Endoplasmatic Reticulum
   m3gacpail [endoplasmic reticulum] => m3gacpail [boundary] Closed in the default model.

50. Demand for  ({[(mannosyl),(phosphoethanolaminyl)]-dimannosyl},{phosphoethanolaminyl})-mannosyl-glucosaminyl-acylphosphatidylinositol-Protein (M4B),  Endoplasmatic Reticulum
   mem2emgacpail [endoplasmic reticulum] => mem2emgacpail [boundary] Closed in the default model.

51. Demand for Ser/Thr, Lysosomal
   Protein-Linked Serine Or Threonine Residue (O-Glycosylation Site) [lysosome] => Protein-Linked Serine Or Threonine Residue (O-Glycosylation Site) [boundary] Closed in the default model.

52. Demand for Ser-Gly/Ala-X-Gly, Lysosomal
   L-serine [lysosome] => L-serine [boundary] Closed in the default model.

53. Demand for  Spermine,  Cytosolic
   spermine [cytosol] => spermine [boundary] Closed in the default model.

54. (reversible)
   spermine [boundary] => spermine [extracellular]

55. HMR_9715
   spermine [extracellular] => spermine [boundary]

56. Demand for  T-Antigen (Core 1),  Golgi Apparatus
   T-antigen [Golgi apparatus] => T-antigen [boundary] Closed in the default model.

57. Demand for Gamma-Tocopherol
   gamma-tocopherol [cytosol] => gamma-tocopherol [boundary] Closed in the default model.

58. (reversible)
   gamma-tocopherol [boundary] => gamma-tocopherol [extracellular]

59. HMR_9153
   gamma-tocopherol [extracellular] => gamma-tocopherol [boundary]

60. Exchange of ATP
   ATP [extracellular] => ATP [boundary]

61. Citrulline Sink
   citrulline [cytosol] => citrulline [boundary] Closed in the default model.

62. (reversible)
   citrulline [boundary] => citrulline [extracellular]

63. HMR_9201
   citrulline [extracellular] => citrulline [boundary]

64. Glycophosphatidylinositol (Gpi)-Anchored Protein Precursor Sink
   glycophosphatidylinositol-(GPI)-anchored-protein-precursor [endoplasmic reticulum] => glycophosphatidylinositol-(GPI)-anchored-protein-precursor [boundary] Closed in the default model.

65. (reversible)
   glycophosphatidylinositol-(GPI)-anchored-protein-precursor [boundary] => glycophosphatidylinositol-(GPI)-anchored-protein-precursor [extracellular]

66. HMR_9204
   glycophosphatidylinositol-(GPI)-anchored-protein-precursor [extracellular] => glycophosphatidylinositol-(GPI)-anchored-protein-precursor [boundary]

67. Exchange of Flavin Adenine Dinucleotide Oxidized
   FAD [extracellular] => FAD [boundary]

68. Exchange of Coenzyme A
   CoA [extracellular] => CoA [boundary]

69. Demand for Taurine
   taurine [cytosol] => taurine [boundary] Closed in the default model.

70. (reversible)
   taurine [boundary] => taurine [extracellular]

71. HMR_9418
   taurine [extracellular] => taurine [boundary]

72. Demand for Phosphatidylethanolamine, Endoplasmatic Reticulum
   PE-LD pool [endoplasmic reticulum] => PE-LD pool [boundary] Closed in the default model.

73. Exchange of Phosphatidylethanolamine (reversible)
   PE-LD pool [boundary] => PE-LD pool [extracellular]

74. Exchange of Phosphatidylethanolamine
   PE-LD pool [extracellular] => PE-LD pool [boundary]

75. Demand for Palmitoyl Coenzyme A
   palmitoyl-CoA [endoplasmic reticulum] => palmitoyl-CoA [boundary] Closed in the default model.

76. Sink for 5(S)-HPETE
   5(S)-HPETE [cytosol] => 5(S)-HPETE [boundary] Closed in the default model.

77. Demand for Trans-4-Hydroxy-L-Proline
   trans-4-hydroxy-L-proline [mitochondria] => trans-4-hydroxy-L-proline [boundary] Closed in the default model.

78. Exchange of Hydroxy Proline (reversible)
   trans-4-hydroxy-L-proline [boundary] => trans-4-hydroxy-L-proline [extracellular]

79. Exchange of Hydroxy Proline
   trans-4-hydroxy-L-proline [extracellular] => trans-4-hydroxy-L-proline [boundary]

80. Demand for L-Cystine
   cystine [cytosol] => cystine [boundary] Closed in the default model.

81. (reversible)
   cystine [boundary] => cystine [extracellular]

82. HMR_9363
   cystine [extracellular] => cystine [boundary]

83. Demand for Anthranilate
   anthranilate [cytosol] => anthranilate [boundary] Closed in the default model.

84. Demand for Folic Aicd
   folate [cytosol] => folate [boundary] Closed in the default model.

85. (reversible)
   folate [boundary] => folate [extracellular]

86. HMR_9146
   folate [extracellular] => folate [boundary]

87. Demand for Nicotinamide
   nicotinamide [cytosol] => nicotinamide [boundary] Closed in the default model.

88. (reversible)
   nicotinamide [boundary] => nicotinamide [extracellular]

89. HMR_9378
   nicotinamide [extracellular] => nicotinamide [boundary]

90. Demand for (R)-Pantothenate
   pantothenate [cytosol] => pantothenate [boundary] Closed in the default model.

91. (reversible)
   pantothenate [boundary] => pantothenate [extracellular]

92. HMR_9145
   pantothenate [extracellular] => pantothenate [boundary]

93. Exchange of S-Adenosyl-L-Homocysteine
   SAH [extracellular] => SAH [boundary]

94. Demand for  Ascorbic Acid
   ascorbate [cytosol] => ascorbate [boundary] Closed in the default model.

95. (reversible)
   ascorbate [boundary] => ascorbate [extracellular]

96. HMR_9158
   ascorbate [extracellular] => ascorbate [boundary]

97. Exchange of S-Adenosyl-L-Methionine
   SAM [extracellular] => SAM [boundary]

98. Demand for Potassium
   K+ [cytosol] => K+ [boundary] Closed in the default model.

99. Demand for ITP, Nuclear
   ITP [nucleus] => ITP [boundary] Closed in the default model.

100. (reversible)
   ITP [boundary] => ITP [extracellular]

101. HMR_9155
   ITP [extracellular] => ITP [boundary]

102. Demand for Phosphatidylethanolamine
   PE-LD pool [cytosol] => PE-LD pool [boundary] Closed in the default model.

103. Demand for Adenosine-5'-Diphosphate-D-Ribose 2-Phosphate
   ADP-ribose-2-phosphate [cytosol] => ADP-ribose-2-phosphate [boundary] Closed in the default model.

104. (reversible)
   ADP-ribose-2-phosphate [boundary] => ADP-ribose-2-phosphate [extracellular]

105. HMR_9256
   ADP-ribose-2-phosphate [extracellular] => ADP-ribose-2-phosphate [boundary]

106. Demand for 2-Oxoglutarate
   AKG [cytosol] => AKG [boundary] Closed in the default model.

107. (reversible)
   AKG [boundary] => AKG [extracellular]

108. HMR_9259
   AKG [extracellular] => AKG [boundary]

109. Demand for Formate
   formate [cytosol] => formate [boundary] Closed in the default model.

110. (reversible)
   formate [boundary] => formate [extracellular]

111. HMR_9318
   formate [extracellular] => formate [boundary]

112. Demand for 1D-Myo-Inositol 1,3,4,5-Tetrakisphosphate
   1D-myo-inositol-1,3,4,5-tetrakisphosphate [cytosol] => 1D-myo-inositol-1,3,4,5-tetrakisphosphate [boundary] Closed in the default model.

113. Demand for 1D-Myo-Inositol 1,3,4-Trisphosphate
   1D-myo-inositol-1,3,4-trisphosphate [cytosol] => 1D-myo-inositol-1,3,4-trisphosphate [boundary] Closed in the default model.

114. Demand for 1D-Myo-Inositol 1,4,5-Trisphosphate
   D-myo-inositol-1,4,5-trisphosphate [cytosol] => D-myo-inositol-1,4,5-trisphosphate [boundary] Closed in the default model.

115. Demand for (1R,2R,3R,4R,5R,6S)-2,3,5,6-Tetrahydroxy-4-(Phosphonatooxy)Cyclohexyl Phosphate
   1D-myo-inositol-1,4-bisphosphate [cytosol] => 1D-myo-inositol-1,4-bisphosphate [boundary] Closed in the default model.

116. Demand for Phosphatidylcholine
   PC-LD pool [cytosol] => PC-LD pool [boundary] Closed in the default model.

117. Exchange of Phosphatidylcholine (Homo Sapiens)  (reversible)
   PC-LD pool [boundary] => PC-LD pool [extracellular]

118. Exchange of Phosphatidylcholine (Homo Sapiens)
   PC-LD pool [extracellular] => PC-LD pool [boundary]

119. Demand for N-Acetylmethionine
   N-acetylmethionine [cytosol] => N-acetylmethionine [boundary] Closed in the default model.

120. Exchange of N-Acetylmethionine (reversible)
   N-acetylmethionine [boundary] => N-acetylmethionine [extracellular]

121. Exchange of N-Acetylmethionine
   N-acetylmethionine [extracellular] => N-acetylmethionine [boundary]

122. sink_11_cis_retfa[c]
   fatty acid-retinol pool [cytosol] => fatty acid-retinol pool [boundary] Closed in the default model.

123. Sink for Chenodeoxycholate
   Chenodeoxycholate [cytosol] => Chenodeoxycholate [boundary] Closed in the default model.

124. Exchange of Chenodeoxycholate  (reversible)
   Chenodeoxycholate [boundary] => Chenodeoxycholate [extracellular]

125. Exchange of Chenodeoxycholate
   Chenodeoxycholate [extracellular] => Chenodeoxycholate [boundary]

126. Sink for Lithocholate
   lithocholate [cytosol] => lithocholate [boundary] Closed in the default model.

127. Exchange of Lithocholate  (reversible)
   lithocholate [boundary] => lithocholate [extracellular]

128. Exchange of Lithocholate
   lithocholate [extracellular] => lithocholate [boundary]

129. Sink for Taurolithocholate
   taurolithocholate [cytosol] => taurolithocholate [boundary] Closed in the default model.

130. Exchange of Taurolithocholate  (reversible)
   taurolithocholate [boundary] => taurolithocholate [extracellular]

131. Exchange of Taurolithocholate
   taurolithocholate [extracellular] => taurolithocholate [boundary]

132. Sink for Glycolithocholate
   glycolithocholate [cytosol] => glycolithocholate [boundary] Closed in the default model.

133. Exchange of Glycolithocholate  (reversible)
   glycolithocholate [boundary] => glycolithocholate [extracellular]

134. Exchange of Glycolithocholate
   glycolithocholate [extracellular] => glycolithocholate [boundary]

135. Sink for Ursodeoxycholate
   ursodeoxycholate [cytosol] => ursodeoxycholate [boundary] Closed in the default model.

136. Ursodeoxycholic acid exchange (reversible)
   ursodeoxycholate [boundary] => ursodeoxycholate [extracellular]

137. Ursodeoxycholic acid exchange
   ursodeoxycholate [extracellular] => ursodeoxycholate [boundary]

138. Sink for Tauroursodeoxycholate
   tauroursodeoxycholate [cytosol] => tauroursodeoxycholate [boundary] Closed in the default model.

139. Exchange of Tauroursodeoxycholate  (reversible)
   tauroursodeoxycholate [boundary] => tauroursodeoxycholate [extracellular]

140. Exchange of Tauroursodeoxycholate
   tauroursodeoxycholate [extracellular] => tauroursodeoxycholate [boundary]

141. Sink for Glycoursodeoxycholate
   glycoursodeoxycholate [cytosol] => glycoursodeoxycholate [boundary] Closed in the default model.

142. Exchange of Glycoursodeoxycholate  (reversible)
   glycoursodeoxycholate [boundary] => glycoursodeoxycholate [extracellular]

143. Exchange of Glycoursodeoxycholate
   glycoursodeoxycholate [extracellular] => glycoursodeoxycholate [boundary]

144. Sink for Sulfoglycolithocholate
   sulfoglycolithocholate [cytosol] => sulfoglycolithocholate [boundary] Closed in the default model.

145. Exchange of Sulfoglycolithocholate  (reversible)
   sulfoglycolithocholate [boundary] => sulfoglycolithocholate [extracellular]

146. Exchange of Sulfoglycolithocholate
   sulfoglycolithocholate [extracellular] => sulfoglycolithocholate [boundary]

147. Sink for Sulfotaurolithocholate
   sulfotaurolithocholate [cytosol] => sulfotaurolithocholate [boundary] Closed in the default model.

148. Exchange of 2-[ (4R)-4-[ (1S, 2S, 5R, 7R, 10R, 11S, 14R, 15R)-2, 15-Dimethyl-5- (Sulfonatooxy)Tetracyclo[8.7.0.0^{2, 7}.0^{11, 15}]Heptadecan-14-Yl]Pentanamido]Ethane-1-Sulfonate  (reversible)
   sulfotaurolithocholate [boundary] => sulfotaurolithocholate [extracellular]

149. Exchange of 2-[ (4R)-4-[ (1S, 2S, 5R, 7R, 10R, 11S, 14R, 15R)-2, 15-Dimethyl-5- (Sulfonatooxy)Tetracyclo[8.7.0.0^{2, 7}.0^{11, 15}]Heptadecan-14-Yl]Pentanamido]Ethane-1-Sulfonate
   sulfotaurolithocholate [extracellular] => sulfotaurolithocholate [boundary]

150. Sink for Sulfochenodeoxycholate
   sulfochenodeoxycholate [cytosol] => sulfochenodeoxycholate [boundary] Closed in the default model.

151. Chenodeoxycholic acid 3-sulfate exchange (reversible)
   sulfochenodeoxycholate [boundary] => sulfochenodeoxycholate [extracellular]

152. Chenodeoxycholic acid 3-sulfate exchange
   sulfochenodeoxycholate [extracellular] => sulfochenodeoxycholate [boundary]

153. Sink for Tyr-194 Of Apo-Glycogenin Protein (Primer For Glycogen Synthesis)
   Tyr-194 Of Apo-Glycogenin Protein (Primer For Glycogen Synthesis) [cytosol] => Tyr-194 Of Apo-Glycogenin Protein (Primer For Glycogen Synthesis) [boundary] Closed in the default model.

154. sink_avite1[c]
   alpha-tocopherol [cytosol] => alpha-tocopherol [boundary] Closed in the default model.

155. (reversible)
   alpha-tocopherol [boundary] => alpha-tocopherol [extracellular]

156. HMR_9151
   alpha-tocopherol [extracellular] => alpha-tocopherol [boundary]

157. sink_btn[c]
   biotin [cytosol] => biotin [boundary] Closed in the default model.

158. (reversible)
   biotin [boundary] => biotin [extracellular]

159. HMR_9109
   biotin [extracellular] => biotin [boundary]

160. sink_c226coa[c]
   (4Z,7Z,10Z,13Z,16Z,19Z)-docosahexaenoyl-CoA [cytosol] => (4Z,7Z,10Z,13Z,16Z,19Z)-docosahexaenoyl-CoA [boundary] Closed in the default model.

161. sink_chol[c]
   choline [cytosol] => choline [boundary] Closed in the default model.

162. (reversible)
   choline [boundary] => choline [extracellular]

163. HMR_9083
   choline [extracellular] => choline [boundary]

164. Sink for Cholate
   cholate [cytosol] => cholate [boundary] Closed in the default model.

165. (reversible)
   cholate [boundary] => cholate [extracellular]

166. HMR_9280
   cholate [extracellular] => cholate [boundary]

167. sink_coa[c]
   CoA [cytosol] => CoA [boundary] Closed in the default model.

168. Sink for Cervonic Acid, C22:6 N-3
   DHA [cytosol] => DHA [boundary] Closed in the default model.

169. Exchange of Nc22:6  (reversible)
   DHA [boundary] => DHA [extracellular]

170. Exchange of Nc22:6
   DHA [extracellular] => DHA [boundary]

171. Sink for Glycochenodeoxycholate
   glycochenodeoxycholate [cytosol] => glycochenodeoxycholate [boundary] Closed in the default model.

172. (reversible)
   glycochenodeoxycholate [boundary] => glycochenodeoxycholate [extracellular]

173. HMR_9283
   glycochenodeoxycholate [extracellular] => glycochenodeoxycholate [boundary]

174. sink_doco13ecoa[c]
   13-Docosenoyl Coenzyme A [cytosol] => 13-Docosenoyl Coenzyme A [boundary] Closed in the default model.

175. sink_fad[c]
   FAD [cytosol] => FAD [boundary] Closed in the default model.

176. Sink for Glycocholate
   glycocholate [cytosol] => glycocholate [boundary] Closed in the default model.

177. (reversible)
   glycocholate [boundary] => glycocholate [extracellular]

178. HMR_9281
   glycocholate [extracellular] => glycocholate [boundary]

179. sink_glygn2[c]
   glycogenin G4G7 [cytosol] => glycogenin G4G7 [boundary] Closed in the default model.

180. Exchange of Glycogen, Structure 2 (Glycogenin-1, 6-{7[1, 4-Glc], 4[1, 4-Glc]})  (reversible)
   glycogenin G4G7 [boundary] => glycogenin G4G7 [extracellular]

181. Exchange of Glycogen, Structure 2 (Glycogenin-1, 6-{7[1, 4-Glc], 4[1, 4-Glc]})
   glycogenin G4G7 [extracellular] => glycogenin G4G7 [boundary]

182. sink_hdca[c]
   palmitate [cytosol] => palmitate [boundary] Closed in the default model.

183. Exchange of Hexadecanoate (N-C16:0)  (reversible)
   palmitate [boundary] => palmitate [extracellular]

184. Exchange of Hexadecanoate (N-C16:0)
   palmitate [extracellular] => palmitate [boundary]

185. sink_lnlc[c]
   linoleate [cytosol] => linoleate [boundary] Closed in the default model.

186. (reversible)
   linoleate [boundary] => linoleate [extracellular]

187. HMR_9035
   linoleate [extracellular] => linoleate [boundary]

188. sink_lnlccoa[c]
   linoleoyl-CoA [cytosol] => linoleoyl-CoA [boundary] Closed in the default model.

189. sink_lnlncacoa[c]
   linolenoyl-CoA [cytosol] => linolenoyl-CoA [boundary] Closed in the default model.

190. sink_lnlncgcoa[c]
   gamma-linolenoyl-CoA [cytosol] => gamma-linolenoyl-CoA [boundary] Closed in the default model.

191. sink_nad[c]
   NAD+ [cytosol] => NAD+ [boundary] Closed in the default model.

192. sink_nadp[c]
   NADP+ [cytosol] => NADP+ [boundary] Closed in the default model.

193. sink_odecoa[c]
   oleoyl-CoA [cytosol] => oleoyl-CoA [boundary] Closed in the default model.

194. sink_pmtcoa[c]
   palmitoyl-CoA [cytosol] => palmitoyl-CoA [boundary] Closed in the default model.

195. sink_pydam[c]
   pyridoxamine [cytosol] => pyridoxamine [boundary] Closed in the default model.

196. (reversible)
   pyridoxamine [boundary] => pyridoxamine [extracellular]

197. HMR_9399
   pyridoxamine [extracellular] => pyridoxamine [boundary]

198. sink_pydx[c]
   pyridoxal [cytosol] => pyridoxal [boundary] Closed in the default model.

199. sink_pydxn[c]
   pyridoxine [cytosol] => pyridoxine [boundary] Closed in the default model.

200. sink_retfa[c]
   Fatty Acid Retinol [cytosol] => Fatty Acid Retinol [boundary] Closed in the default model.

201. sink_retinol[c]
   retinol [cytosol] => retinol [boundary] Closed in the default model.

202. (reversible)
   retinol [boundary] => retinol [extracellular]

203. HMR_9147
   retinol [extracellular] => retinol [boundary]

204. sink_stcoa[c]
   stearoyl-CoA [cytosol] => stearoyl-CoA [boundary] Closed in the default model.

205. Sink for Taurocholate
   taurocholate [cytosol] => taurocholate [boundary] Closed in the default model.

206. (reversible)
   taurocholate [boundary] => taurocholate [extracellular]

207. HMR_9282
   taurocholate [extracellular] => taurocholate [boundary]

208. Sink for Taurochenodeoxycholate
   taurochenodeoxycholate [cytosol] => taurochenodeoxycholate [boundary] Closed in the default model.

209. (reversible)
   taurochenodeoxycholate [boundary] => taurochenodeoxycholate [extracellular]

210. HMR_9284
   taurochenodeoxycholate [extracellular] => taurochenodeoxycholate [boundary]

211. Sink for Taurodeoxycholic Acid
   taurodeoxycholate [cytosol] => taurodeoxycholate [boundary] Closed in the default model.

212. Exchange of Taurodeoxycholic Acid (reversible)
   taurodeoxycholate [boundary] => taurodeoxycholate [extracellular]

213. Exchange of Taurodeoxycholic Acid
   taurodeoxycholate [extracellular] => taurodeoxycholate [boundary]

214. sink_thf[c]
   THF [cytosol] => THF [boundary] Closed in the default model.

215. (reversible)
   THF [boundary] => THF [extracellular]

216. HMR_9421
   THF [extracellular] => THF [boundary]

217. sink_thmpp[c]
   thiamin-PP [cytosol] => thiamin-PP [boundary] Closed in the default model.

218. sink_thmtp[c]
   thiamin-PPP [cytosol] => thiamin-PPP [boundary] Closed in the default model.

219. (reversible)
   thiamin-PPP [boundary] => thiamin-PPP [extracellular]

220. HMR_9106
   thiamin-PPP [extracellular] => thiamin-PPP [boundary]

221. sink_tmndnc[c]
   EPA [cytosol] => EPA [boundary] Closed in the default model.

222. Exchange of Timnodonic Acid  (reversible)
   EPA [boundary] => EPA [extracellular]

223. Exchange of Timnodonic Acid
   EPA [extracellular] => EPA [boundary]

224. sink_tmndnccoa[c]
   (5Z,8Z,11Z,14Z,17Z)-eicosapentaenoyl-CoA [cytosol] => (5Z,8Z,11Z,14Z,17Z)-eicosapentaenoyl-CoA [boundary] Closed in the default model.

225. sink_vitd3[c]
   vitamin D3 [cytosol] => vitamin D3 [boundary] Closed in the default model.

226. Sink for 3Alpha, 7Alpha-Dihydroxy-5Beta-Cholestanate
   3alpha,7alpha-dihydroxy-5beta-cholestanate [cytosol] => 3alpha,7alpha-dihydroxy-5beta-cholestanate [boundary] Closed in the default model.

227. Exchange of 3Alpha, 7Alpha-Dihydroxy-5Beta-Cholestanate (reversible)
   3alpha,7alpha-dihydroxy-5beta-cholestanate [boundary] => 3alpha,7alpha-dihydroxy-5beta-cholestanate [extracellular]

228. Exchange of 3Alpha, 7Alpha-Dihydroxy-5Beta-Cholestanate
   3alpha,7alpha-dihydroxy-5beta-cholestanate [extracellular] => 3alpha,7alpha-dihydroxy-5beta-cholestanate [boundary]

229. Sink for 3Alpha, 7Alpha, 12Alpha-Trihydroxy-5Beta-Cholestanoate
   3alpha,7alpha,12alpha-trihydroxy-5beta-cholestanate [cytosol] => 3alpha,7alpha,12alpha-trihydroxy-5beta-cholestanate [boundary] Closed in the default model.

230. Exchange of 3Alpha, 7Alpha, 12Alpha-Trihydroxy-5Beta-Cholestanoate (reversible)
   3alpha,7alpha,12alpha-trihydroxy-5beta-cholestanate [boundary] => 3alpha,7alpha,12alpha-trihydroxy-5beta-cholestanate [extracellular]

231. Exchange of 3Alpha, 7Alpha, 12Alpha-Trihydroxy-5Beta-Cholestanoate
   3alpha,7alpha,12alpha-trihydroxy-5beta-cholestanate [extracellular] => 3alpha,7alpha,12alpha-trihydroxy-5beta-cholestanate [boundary]

232. Sink for 5Beta-Cholestane-3Alpha, 7Alpha, 26-Triol
   5beta-cholestane-3alpha,7alpha,26-triol [cytosol] => 5beta-cholestane-3alpha,7alpha,26-triol [boundary] Closed in the default model.

233. Exchange of 5Beta-Cholestane-3Alpha, 7Alpha, 26-Triol (reversible)
   5beta-cholestane-3alpha,7alpha,26-triol [boundary] => 5beta-cholestane-3alpha,7alpha,26-triol [extracellular]

234. Exchange of 5Beta-Cholestane-3Alpha, 7Alpha, 26-Triol
   5beta-cholestane-3alpha,7alpha,26-triol [extracellular] => 5beta-cholestane-3alpha,7alpha,26-triol [boundary]

235. Sink for 7Alpha-Hydroxycholest-4-En-3-One
   7alpha-hydroxycholest-4-en-3-one [cytosol] => 7alpha-hydroxycholest-4-en-3-one [boundary] Closed in the default model.

236. Exchange of 7Alpha-Hydroxycholest-4-En-3-One (reversible)
   7alpha-hydroxycholest-4-en-3-one [boundary] => 7alpha-hydroxycholest-4-en-3-one [extracellular]

237. Exchange of 7Alpha-Hydroxycholest-4-En-3-One
   7alpha-hydroxycholest-4-en-3-one [extracellular] => 7alpha-hydroxycholest-4-en-3-one [boundary]

238. Sink for 7Alpha, 12Alpha-Dihydroxycholest-4-En-3-One
   7alpha,12alpha-dihydroxycholest-4-en-3-one [cytosol] => 7alpha,12alpha-dihydroxycholest-4-en-3-one [boundary] Closed in the default model.

239. Exchange of 7Alpha, 12Alpha-Dihydroxycholest-4-En-3-One (reversible)
   7alpha,12alpha-dihydroxycholest-4-en-3-one [boundary] => 7alpha,12alpha-dihydroxycholest-4-en-3-one [extracellular]

240. Exchange of 7Alpha, 12Alpha-Dihydroxycholest-4-En-3-One
   7alpha,12alpha-dihydroxycholest-4-en-3-one [extracellular] => 7alpha,12alpha-dihydroxycholest-4-en-3-one [boundary]

241. Sink for 7-Ketolithocholate
   7-Ketolithocholate [cytosol] => 7-Ketolithocholate [boundary] Closed in the default model.

242. Exchange of 7-Ketolithocholate (reversible)
   7-Ketolithocholate [boundary] => 7-Ketolithocholate [extracellular]

243. Exchange of 7-Ketolithocholate
   7-Ketolithocholate [extracellular] => 7-Ketolithocholate [boundary]

244. Sink for Deoxycholate
   3alpha,12alpha-dihydroxy-5beta-cholanate [cytosol] => 3alpha,12alpha-dihydroxy-5beta-cholanate [boundary] Closed in the default model.

245. Exchange of Deoxycholic Acid (reversible)
   3alpha,12alpha-dihydroxy-5beta-cholanate [boundary] => 3alpha,12alpha-dihydroxy-5beta-cholanate [extracellular]

246. Exchange of Deoxycholic Acid
   3alpha,12alpha-dihydroxy-5beta-cholanate [extracellular] => 3alpha,12alpha-dihydroxy-5beta-cholanate [boundary]

247. Sink for Cholestane-3, 7, 12, 24, 25-Pentol
   5beta-cholestane-3alpha,7alpha,12alpha,24s,25-pentol [cytosol] => 5beta-cholestane-3alpha,7alpha,12alpha,24s,25-pentol [boundary] Closed in the default model.

248. Transport of 5Beta-Cholestane-3Alpha, 7Alpha, 12Alpha, 24S, 25-Pentol, ABC Transport (reversible)
   5beta-cholestane-3alpha,7alpha,12alpha,24s,25-pentol [boundary] => 5beta-cholestane-3alpha,7alpha,12alpha,24s,25-pentol [extracellular]

249. Transport of 5Beta-Cholestane-3Alpha, 7Alpha, 12Alpha, 24S, 25-Pentol, ABC Transport
   5beta-cholestane-3alpha,7alpha,12alpha,24s,25-pentol [extracellular] => 5beta-cholestane-3alpha,7alpha,12alpha,24s,25-pentol [boundary]

250. Exchange of Ppi
   PPi [extracellular] => PPi [boundary]

251. Exchange of Ammonia
   NH4+ [extracellular] => NH4+ [boundary]

252. Sink for 3, 4-Dihydroxyphenylacetaldehyde
   3,4-dihydroxyphenylacetaldehyde [cytosol] => 3,4-dihydroxyphenylacetaldehyde [boundary] Closed in the default model.

253. Demand for  Nitrite
   nitrite [cytosol] => nitrite [boundary] Closed in the default model.

254. Demand for  Gd3,  Lysosomal
   GD3 [lysosome] => GD3 [boundary] Closed in the default model.

255. Exchange/Demand Reaction (reversible)
   GD3 [boundary] => GD3 [extracellular]

256. Exchange/Demand Reaction
   GD3 [extracellular] => GD3 [boundary]

257. Demand for  Gd3,  Golgi
   GD3 [Golgi apparatus] => GD3 [boundary] Closed in the default model.

258. Demand for  Phosphocreatine,  Cytosolic
   creatine-phosphate [cytosol] => creatine-phosphate [boundary] Closed in the default model.

259. Demand for  Sodium,  Endoplasmic Reticulum
   Na+ [endoplasmic reticulum] => Na+ [boundary] Closed in the default model.

260. Demand for  Sodium,  Peroxisomal
   Na+ [peroxisome] => Na+ [boundary] Closed in the default model.

261. Demand for  Sodium,  Cytosolic
   Na+ [cytosol] => Na+ [boundary] Closed in the default model.

262. Demand for  15S-Hydroperoxyeicosatetraenoate,  Nuclear
   15(S)-HPETE [nucleus] => 15(S)-HPETE [boundary] Closed in the default model.

263. Exchange of 15(S)-HPETE (reversible)
   15(S)-HPETE [boundary] => 15(S)-HPETE [extracellular]

264. Exchange of 15(S)-HPETE
   15(S)-HPETE [extracellular] => 15(S)-HPETE [boundary]

265. Sink_Ser_Gly_Ala_X_Gly, Endoplasmic Reticulum
   L-serine [endoplasmic reticulum] => L-serine [boundary] Closed in the default model.

266. Demand for  HMR biomass renal cancer
   biomass [cytosol] => biomass [boundary] Closed in the default model.

267. (reversible)
   biomass [boundary] => biomass [extracellular]

268. biomass_exchange
   biomass [extracellular] => biomass [boundary]

269. DM_12dhchol(c)
   12-Dehydrocholic acid; 12-Oxodeoxycholic acid; 12oxo-3alpha,7alpha-Dihydroxy-5beta-cholan-24-oic acid [cytosol] => 12-Dehydrocholic acid; 12-Oxodeoxycholic acid; 12oxo-3alpha,7alpha-Dihydroxy-5beta-cholan-24-oic acid [boundary] Closed in the default model.

270. EX_12dhchol(e) (reversible)
   12-Dehydrocholic acid; 12-Oxodeoxycholic acid; 12oxo-3alpha,7alpha-Dihydroxy-5beta-cholan-24-oic acid [boundary] => 12-Dehydrocholic acid; 12-Oxodeoxycholic acid; 12oxo-3alpha,7alpha-Dihydroxy-5beta-cholan-24-oic acid [extracellular]

271. EX_12dhchol(e)
   12-Dehydrocholic acid; 12-Oxodeoxycholic acid; 12oxo-3alpha,7alpha-Dihydroxy-5beta-cholan-24-oic acid [extracellular] => 12-Dehydrocholic acid; 12-Oxodeoxycholic acid; 12oxo-3alpha,7alpha-Dihydroxy-5beta-cholan-24-oic acid [boundary]

272. DM_3dhcdchol(c)
   3-Dehydrochenodeoxychollyc acid; 7oxo-3alpha-hydroxy-5beta-cholan-24-oic acid [cytosol] => 3-Dehydrochenodeoxychollyc acid; 7oxo-3alpha-hydroxy-5beta-cholan-24-oic acid [boundary] Closed in the default model.

273. EX_3dhcdchol(e) (reversible)
   3-Dehydrochenodeoxychollyc acid; 7oxo-3alpha-hydroxy-5beta-cholan-24-oic acid [boundary] => 3-Dehydrochenodeoxychollyc acid; 7oxo-3alpha-hydroxy-5beta-cholan-24-oic acid [extracellular]

274. EX_3dhcdchol(e)
   3-Dehydrochenodeoxychollyc acid; 7oxo-3alpha-hydroxy-5beta-cholan-24-oic acid [extracellular] => 3-Dehydrochenodeoxychollyc acid; 7oxo-3alpha-hydroxy-5beta-cholan-24-oic acid [boundary]

275. DM_3dhchol(c)
   3-Dehydrocholic acid; 3oxo-7alpha,12alpha-Dihydroxy-5beta-cholan-24-oic acid [cytosol] => 3-Dehydrocholic acid; 3oxo-7alpha,12alpha-Dihydroxy-5beta-cholan-24-oic acid [boundary] Closed in the default model.

276. EX_3dhchol(e) (reversible)
   3-Dehydrocholic acid; 3oxo-7alpha,12alpha-Dihydroxy-5beta-cholan-24-oic acid [boundary] => 3-Dehydrocholic acid; 3oxo-7alpha,12alpha-Dihydroxy-5beta-cholan-24-oic acid [extracellular]

277. EX_3dhchol(e)
   3-Dehydrocholic acid; 3oxo-7alpha,12alpha-Dihydroxy-5beta-cholan-24-oic acid [extracellular] => 3-Dehydrocholic acid; 3oxo-7alpha,12alpha-Dihydroxy-5beta-cholan-24-oic acid [boundary]

278. DM_3dhdchol(c)
   3-dehydro-Deoxycholate [cytosol] => 3-dehydro-Deoxycholate [boundary] Closed in the default model.

279. EX_3dhdchol(e) (reversible)
   3-dehydro-Deoxycholate [boundary] => 3-dehydro-Deoxycholate [extracellular]

280. EX_3dhdchol(e)
   3-dehydro-Deoxycholate [extracellular] => 3-dehydro-Deoxycholate [boundary]

281. DM_3dhlchol(c)
   3-dehydro-Lithocholate [cytosol] => 3-dehydro-Lithocholate [boundary] Closed in the default model.

282. EX_3dhlchol(e) (reversible)
   3-dehydro-Lithocholate [boundary] => 3-dehydro-Lithocholate [extracellular]

283. EX_3dhlchol(e)
   3-dehydro-Lithocholate [extracellular] => 3-dehydro-Lithocholate [boundary]

284. DM_7dhcdchol(c)
   7-Dehydrochenodeoxycholic acid; 7oxo-3alpha-hydroxy-5beta-cholan-24-oic acid [cytosol] => 7-Dehydrochenodeoxycholic acid; 7oxo-3alpha-hydroxy-5beta-cholan-24-oic acid [boundary] Closed in the default model.

285. EX_7dhcdchol(e) (reversible)
   7-Dehydrochenodeoxycholic acid; 7oxo-3alpha-hydroxy-5beta-cholan-24-oic acid [boundary] => 7-Dehydrochenodeoxycholic acid; 7oxo-3alpha-hydroxy-5beta-cholan-24-oic acid [extracellular]

286. EX_7dhcdchol(e)
   7-Dehydrochenodeoxycholic acid; 7oxo-3alpha-hydroxy-5beta-cholan-24-oic acid [extracellular] => 7-Dehydrochenodeoxycholic acid; 7oxo-3alpha-hydroxy-5beta-cholan-24-oic acid [boundary]

287. DM_7dhchol(c)
   7-Dehydrocholic acid; 7-Oxodeoxycholic acid; 7oxo-3alpha,12alpha-Dihydroxy-5beta-cholan-24-oic acid [cytosol] => 7-Dehydrocholic acid; 7-Oxodeoxycholic acid; 7oxo-3alpha,12alpha-Dihydroxy-5beta-cholan-24-oic acid [boundary] Closed in the default model.

Subsystem: Exchange/demand reactions